Lactobacillus paralimentarius DSM 13961 = JCM 10707 (Tjmoutinho/Lactobacillus): Reactions with no subsystem (part 1 of 2)
Organism: Companilactobacillus paralimentarius
307 reactions and 222 genes.

reaction | equation | compartment | EC | gene rule | PMID
N-Acyl-L-aspartate amidohydrolase | H2O + N-Acyl-L-aspartate <=> L-Aspartate + Carboxylic acid | cytosol | 3.5.1.15 | 1423765_._4_._peg_._187 | -
aminopeptidase | H2O + gly-asp-L <=> Glycine + L-Aspartate | cytosol | 3.4.13.18 | 1423765_._4_._peg_._1093 or 1423765_._4_._peg_._1389 | -
Gly-Phe aminopeptidase | H2O + Gly-Phe <=> Glycine + L-Phenylalanine | cytosol | 3.4.11.2 | 1423765_._4_._peg_._1093 or 1423765_._4_._peg_._1389 | -
aminopeptidase | H2O + L-alanylglycine <=> Glycine + L-Alanine | cytosol | 3.4.13.18 | 1423765_._4_._peg_._1093 or 1423765_._4_._peg_._1389 | -
Gly-Try aminopeptidase | H2O + Gly-Tyr <=> Glycine + L-Tyrosine | cytosol | 3.4.11.2 | 1423765_._4_._peg_._1093 or 1423765_._4_._peg_._1389 | -
aminopeptidase | H2O + Gly-Gln <=> Glycine + L-Glutamine | cytosol | 3.4.13.18 | 1423765_._4_._peg_._1093 or 1423765_._4_._peg_._1389 | -
Gly-Cys aminopeptidase | H2O + Gly-Cys <=> Glycine + L-Cysteine | cytosol | 3.4.11.2 | 1423765_._4_._peg_._1093 or 1423765_._4_._peg_._1389 | -
methionyl aminopeptidase | H2O + gly-glu-L <=> L-Glutamate + Glycine | cytosol | - | 1423765_._4_._peg_._1093 or 1423765_._4_._peg_._1389 | -
10-Formyltetrahydrofolate:L-glutamate ligase (ADP-forming) | ATP + L-Glutamate + 10-Formyltetrahydrofolate => ADP + Phosphate + H+ + 10-Formyl-THF-L-glutamate | cytosol | 6.3.2.12, 6.3.2.17 | (1423765_._4_._peg_._1692 or 1423765_._4_._peg_._2188) and (1423765_._4_._peg_._1692 or 1423765_._4_._peg_._2188) | -
methionyl aminopeptidase | H2O + ala-L-glu-L <=> L-Glutamate + L-Alanine | cytosol | - | 1423765_._4_._peg_._1093 or 1423765_._4_._peg_._1389 | -
4-Hydroxy-L-glutamate:2-oxoglutarate aminotransferase | 2-Oxoglutarate + 4-Hydroxy-L-glutamate <=> L-Glutamate + 4-Hydroxy-2-oxoglutarate | cytosol | 2.6.1.23 | 1423765_._4_._peg_._1330 or 1423765_._4_._peg_._1850 or 1423765_._4_._peg_._2485 or 1423765_._4_._peg_._2638 | -
ATP:L-glutamate 1-phosphotransferase | ATP + L-Glutamate + H+ <=> ADP + L-Glutamyl 1-phosphate | cytosol | 2.7.2.13 | 1423765_._4_._peg_._2510 | -
GramPositiveBiomass auto biomass | 41.2914 ATP + 0.00793966 NAD + 0.00793966 NADP + 0.00793966 CoA + 0.00793966 FAD + 0.00793966 Pyridoxal phosphate + 0.00793966 S-Adenosyl-L-methionine + 0.261005 L-Glutamate + 0.00793966 Heme + 0.00793966 Mn2+ + 0.409331 Glycine + 0.00793966 Zn2+ + 0.267561 L-Alanine + 0.0424026 GTP + 0.323695 L-Lysine + 0.148326 L-Aspartate + 0.00793966 GSH + 0.00793966 Sulfate + 0.193398 L-Arginine + 0.0261242 CTP + 0.261005 L-Glutamine + 0.216753 L-Serine + 0.00793966 TPP + 0.00793966 Cu2+ + 0.113498 L-Methionine + 0.0282247 UTP + 0.00793966 Ca2+ + 0.0544956 L-Tryptophan + 0.176189 L-Phenylalanine + 41.257 H+ + 0.11104 L-Tyrosine + 0.056954 L-Cysteine + 0.00793966 Tetrahydrofolate + 0.00793966 Cl- + 0.34746 L-Leucine + 0.0174381 dATP + 0.00793966 Putrescine + 0.0819482 L-Histidine + 0.161028 L-Proline + 0.148326 L-Asparagine + 0.00793966 Co2+ + 0.307716 L-Valine + 0.186842 L-Threonine + 0.00793966 Calomide + 0.00793966 10-Formyltetrahydrofolate + 0.00793966 K+ + 0.00793966 Riboflavin + 0.00943938 dGTP + 0.00793966 Mg + 0.00793966 Spermidine + 0.270429 L-Isoleucine + 0.00793966 5-Methyltetrahydrofolate + 0.00943938 dCTP + 0.0174381 TTP + 0.00793966 Siroheme + 0.00180606 Bactoprenyl diphosphate + 0.00793966 Fe2+ + 0.00793966 fe3 + 0.00180606 tcam + 0.00793966 ACP + 0.00793966 2-Demethylmenaquinone 8 + 0.00793966 Menaquinone 8 + 0.00858713 phosphatidylethanolamine dioctadecanoyl + 0.00858713 Phosphatidylglycerol dioctadecanoyl + 0.00793966 Ubiquinone-8 + 0.00180606 Peptidoglycan polymer (n subunits) + 0.00180606 glycerol teichoic acid (n=45), linked, unsubstituted + 0.00180606 glycerol teichoic acid (n=45), linked, D-ala substituted + 0.00180606 glycerol teichoic acid (n=45), linked, glucose substituted + 0.00858713 Diisoheptadecanoylphosphatidylethanolamine + 0.00858713 Dianteisoheptadecanoylphosphatidylethanolamine + 0.00858713 Diisoheptadecanoylphosphatidylglycerol + 0.00858713 Dianteisoheptadecanoylphosphatidylglycerol + 0.00180606 Stearoyllipoteichoic acid (n=24), linked, unsubstituted + 0.00180606 Isoheptadecanoyllipoteichoic acid (n=24), linked, unsubstituted + 0.00180606 Anteisoheptadecanoyllipoteichoic acid (n=24), linked, unsubstituted + 0.00180606 Stearoyllipoteichoic acid (n=24), linked, glucose substituted + 0.00180606 Isoheptadecanoyllipoteichoic acid (n=24), linked, glucose substituted + 0.00180606 Anteisoheptadecanoyllipoteichoic acid (n=24), linked, glucose substituted + 0.00180606 Stearoyllipoteichoic acid (n=24), linked, N-acetyl-D-glucosamine + 0.00180606 Isoheptadecanoyllipoteichoic acid (n=24), linked, N-acetyl-D-glucosamine + 0.00180606 Anteisoheptadecanoyllipoteichoic acid (n=24), linked, N-acetyl-D-glucosamine + 0.00180606 Stearoyllipoteichoic acid (n=24), linked, D-alanine substituted + 0.00180606 Isoheptadecanoyllipoteichoic acid (n=24), linked, D-alanine substituted + 0.00180606 Anteisoheptadecanoyllipoteichoic acid (n=24), linked, D-alanine substituted + 0.00858713 Stearoylcardiolipin (B. subtilis) + 0.00858713 Isoheptadecanoylcardiolipin (B. subtilis) + 0.00858713 Anteisoheptadecanoylcardiolipin (B. subtilis) + Protein biosynthesis + DNA replication + RNA transcription => 45.354 H2O + 41.257 ADP + 41.2491 Phosphate + 0.184901 PPi + 0.00793966 Dimethylbenzimidazole + 0.00793966 Cobinamide + Biomass + 0.00793966 apo-ACP + 0.00722423 Peptidoglycan polymer (n-1 subunits) | cytosol | - | - | -
Peptidoglycan subunit synthesis | Undecaprenyl-diphospho-N-acetylmuramoyl--N-acetylglucosamine-L-ala-D-glu-meso-2-6-diaminopimeloyl-D-ala-D-ala + Peptidoglycan polymer (n-1 subunits) <=> Bactoprenyl diphosphate + Peptidoglycan polymer (n subunits) | cytosol | - | 1423765_._4_._peg_._224 or 1423765_._4_._peg_._2393 or 1423765_._4_._peg_._757 or 1423765_._4_._peg_._940 | -
Teichoic acid (unsubstituted) export | Prenol-45n teichoic acid + Peptidoglycan polymer (n-1 subunits) => H+ + Undecaprenylphosphate + glycerol teichoic acid (n=45), linked, unsubstituted | cytosol | 3.6.3.40 | - | -
Teichoic acid (glucose substituted) export | Prenol-45n teichoic acid-glucose substituted + Peptidoglycan polymer (n-1 subunits) => H+ + Undecaprenylphosphate + glycerol teichoic acid (n=45), linked, glucose substituted | cytosol | 3.6.3.40 | - | -
Teichoic acid (D-alanine substituted) export | Prenol-45n teichoic acid-alanine substituted + Peptidoglycan polymer (n-1 subunits) => H+ + Undecaprenylphosphate + glycerol teichoic acid (n=45), linked, D-ala substituted | cytosol | 3.6.3.40 | - | -
methionyl aminopeptidase | H2O + ala-L-Thr-L <=> L-Alanine + L-Threonine | cytosol | - | 1423765_._4_._peg_._1093 or 1423765_._4_._peg_._1389 | -
aminopeptidase | H2O + Ala-Gln <=> L-Alanine + L-Glutamine | cytosol | 3.4.13.18 | 1423765_._4_._peg_._1093 or 1423765_._4_._peg_._1389 | -
aminopeptidase | H2O + ala-L-asp-L <=> L-Alanine + L-Aspartate | cytosol | 3.4.13.18 | 1423765_._4_._peg_._1093 or 1423765_._4_._peg_._1389 | -
aminopeptidase | H2O + Ala-His <=> L-Alanine + L-Histidine | cytosol | 3.4.13.18 | 1423765_._4_._peg_._1093 or 1423765_._4_._peg_._1389 | -
methionyl aminopeptidase | H2O + H+ + met-L-ala-L <=> L-Alanine + L-Methionine | cytosol | - | 1423765_._4_._peg_._1093 or 1423765_._4_._peg_._1389 | -
aminopeptidase | H2O + Gly-Met <=> Glycine + L-Methionine | cytosol | 3.4.13.18 | 1423765_._4_._peg_._1093 or 1423765_._4_._peg_._1389 | -
Gly-Leu aminopeptidase | H2O + Gly-Leu <=> Glycine + L-Leucine | cytosol | 3.4.11.2 | 1423765_._4_._peg_._1093 or 1423765_._4_._peg_._1389 | -
Glycodeoxycholate amidohydrolase | H2O + Glycodeoxycholate <=> Glycine + Deoxycholate | cytosol | 3.5.1.24 | 1423765_._4_._peg_._1651 | -
methionyl aminopeptidase | H2O + gly-asn-L <=> Glycine + L-Asparagine | cytosol | - | 1423765_._4_._peg_._1093 or 1423765_._4_._peg_._1389 | -
Taurodeoxycholate amidohydrolase | H2O + Taurodeoxycholate <=> Taurine + Deoxycholate | cytosol | 3.5.1.24 | 1423765_._4_._peg_._1651 | -
N(alpha)-Benzyloxycarbonyl-L-leucine urethanehydrolase | H2O + H+ + N(alpha)-Benzyloxycarbonyl-L-leucine <=> CO2 + L-Leucine + Phenylcarbinol | cytosol | 3.5.1.64 | 1423765_._4_._peg_._2653 | -
thiazole phosphate synthesis | ATP + L-Tyrosine + L-Cysteine + 1-deoxy-D-xylulose5-phosphate => H2O + CO2 + PPi + AMP + L-Alanine + 2 H+ + 4-Methyl-5--2-phosphoethyl-thiazole + 4-Hydroxy-benzylalcohol | cytosol | - | 1423765_._4_._peg_._1721 | -
O-Acylcarnitine acylhydrolase | H2O + O-Acylcarnitine <=> Carboxylic acid + H+ + Carnitine | cytosol | 3.1.1.28 | 1423765_._4_._peg_._2567 or 1423765_._4_._peg_._2645 | -
palmitoyl-lipoteichoic acid synthesis (n=24), linked, glucose substituted | 24 UDP-glucose + Palmitoyllipoteichoic acid (n=24), linked, unsubstituted <=> 24 UDP + Palmitoyllipoteichoic acid (n=24), linked, glucose substituted | cytosol | 2.4.1.52 | 1423765_._4_._peg_._1327 | -
FACOAL160(ISO) | ATP + CoA + fa6 => PPi + AMP + fa6coa | cytosol | 6.2.1.3 | 1423765_._4_._peg_._1180 | -
14-methyl-pentadecanoyl-ACP:[acyl-carrier-protein] transferase | CoA + 2 H+ + 14-methyl-pentadecanoyl-ACP <=> fa6coa + ACP | cytosol | 2.3.1.0 | 1423765_._4_._peg_._2519 | -
[Acyl-carrier-protein] acetyltransferase | CoA + Myristoyl-ACP <=> Myristoyl-CoA + ACP | cytosol | - | 1423765_._4_._peg_._2519 | -
stearyl-ACP:[acyl-carrier-protein] transferase | CoA + H+ + Octodecanoyl-ACP <=> strcoa + ACP | cytosol | 2.3.1.3 | 1423765_._4_._peg_._2519 | -
13-methyl-tetra-decanoyl-ACP:[acyl-carrier-protein] transferase | CoA + 2 H+ + 13-methyl-tetra-decanoyl-ACP <=> fa3coa + ACP | cytosol | 2.3.1.0 | 1423765_._4_._peg_._2519 | -
2-methylbutanoyl-CoA:[acyl-carrier-protein] transferase | 2-Methylbutyryl-CoA + ACP <=> CoA + H+ + 2-methylbutyryl-ACP | cytosol | 2.3.1.0 | 1423765_._4_._peg_._2519 | -
4-methyl-3-oxo-hexanoyl-ACP:malonyl-[acyl-carrier-protein] C-acyltransferase (decarboxylating) | Malonyl-acyl-carrierprotein- + 2-methylbutyryl-ACP => CO2 + ACP + 4-methyl-3-oxo-hexanoyl-ACP | cytosol | 2.3.1.0 | - | -
2-methylpropionyl-CoA:[acyl-carrier-protein] transferase | Isobutyryl-CoA + ACP <=> CoA + H+ + isobutyryl-ACP | cytosol | 2.3.1.0 | 1423765_._4_._peg_._2519 | -
14-methyl-hexa-decanoyl-ACP:[acyl-carrier-protein] transferase | CoA + 2 H+ + 14-methyl-hexa-decanoyl-ACP <=> fa12coa + ACP | cytosol | 2.3.1.0 | 1423765_._4_._peg_._2519 | -
anteisoheptadecanoyl-glycerol-3-phosphate O-acyltransferase | Glycerol-3-phosphate + fa12coa => CoA + 1-anteisoheptadecanoyl-sn-glycerol 3-phosphate | cytosol | 2.3.1.15 | - | -
anteisoheptadecanoyl-1-acylglycerol-3-phosphate O-acyltransferase | fa12coa + 1-anteisoheptadecanoyl-sn-glycerol 3-phosphate => CoA + H+ + 1,2-dianteisoheptadecanoyl-sn-glycerol 3-phosphate | cytosol | 2.3.1.51 | - | -
anteisoheptadecanoyl-phosphatidate cytidylyltransferase | CTP + 1,2-dianteisoheptadecanoyl-sn-glycerol 3-phosphate <=> PPi + H+ + CDP-1,2-dianteisoheptadecanoylglycerol | cytosol | 2.7.7.41 | 1423765_._4_._peg_._2258 | -
anteisoheptadecanoyl-CDPdiacylglycerol:sn-glycerol-3-phosphate 3-phosphatidyltransferase | Glycerol-3-phosphate + CDP-1,2-dianteisoheptadecanoylglycerol <=> CMP + Dianteisoheptadecanoylphosphatidylglycerophosphate | cytosol | 2.7.8.5 | 1423765_._4_._peg_._2558 | -
anteisoheptadecanoyl-Phosphatidylglycerophosphate phosphohydrolase | H2O + Dianteisoheptadecanoylphosphatidylglycerophosphate => Phosphate + H+ + Dianteisoheptadecanoylphosphatidylglycerol | cytosol | 3.1.3.27 | - | -
anteisoheptadecanoyl-cardiolipin synthase | 2 Dianteisoheptadecanoylphosphatidylglycerol => Glycerol + Anteisoheptadecanoylcardiolipin (B. subtilis) | cytosol | - | - | -
Glycerophosphodiester phosphodiesterase (Glycerophosphoglycerol) | H2O + Glycerophosphoglycerol <=> H+ + Glycerol-3-phosphate + Glycerol | cytosol | 3.1.4.46 | 1423765_._4_._peg_._272 or 1423765_._4_._peg_._68 | -
isopentadecanoyl-CDPdiacylglycerol:sn-glycerol-3-phosphate 3-phosphatidyltransferase | Glycerol-3-phosphate + CDP-1,2-diisopentadecanoylglycerol <=> CMP + Diisopentadecanoylphosphatidylglycerophosphate | cytosol | 2.7.8.5 | 1423765_._4_._peg_._2558 | -
Lysophospholipase L2 (2-acylglycerophosphotidate, n-C12:0) | H2O + 2-dodecanoyl-sn-glycerol 3-phosphate <=> 2 H+ + Glycerol-3-phosphate + ddca | cytosol | 3.1.1.5 | 1423765_._4_._peg_._40 | -
Lysophospholipase L1 (2-acylglycerophosphotidate, n-C12:0) (periplasm) | H2O + 1-dodecanoyl-sn-glycerol 3-phosphate <=> H+ + Glycerol-3-phosphate + ddca | cytosol | 3.1.1.5 | 1423765_._4_._peg_._40 | -
Lysophospholipase L2 (2-acylglycerophosphotidate, n-C18:1) | H2O + 2-octadec-11-enoyl-sn-glycerol 3-phosphate <=> 2 H+ + Glycerol-3-phosphate + octadecenoate | cytosol | 3.1.1.5 | 1423765_._4_._peg_._40 | -
Lysophospholipase L1 (2-acylglycerophosphotidate, n-C18:1) (periplasm) | H2O + 1-octadec-11-enoyl-sn-glycerol 3-phosphate <=> 2 H+ + Glycerol-3-phosphate + octadecenoate | cytosol | 3.1.1.5 | 1423765_._4_._peg_._40 | -
anteisopentadecanoyl-CDPdiacylglycerol:sn-glycerol-3-phosphate 3-phosphatidyltransferase | Glycerol-3-phosphate + CDP-1,2-dianteisopentadecanoylglycerol <=> CMP + Dianteisopentadecanoylphosphatidylglycerophosphate | cytosol | 2.7.8.5 | 1423765_._4_._peg_._2558 | -
Lysophospholipase L1 (2-acylglycerophosphotidate, n-C16:0) (periplasm) | H2O + 1-hexadecanoyl-sn-glycerol 3-phosphate <=> 2 H+ + Glycerol-3-phosphate + Palmitate | cytosol | 3.1.1.5 | 1423765_._4_._peg_._40 | -
Phosphatidylglycerol synthase (n-C16:0) | Glycerol-3-phosphate + CDP-1,2-dihexadecanoylglycerol <=> CMP + Phosphatidylglycerophosphate dihexadecanoyl | cytosol | 2.7.8.5 | 1423765_._4_._peg_._2558 | -
Phosphatidylglycerol synthase (n-C18:1) | Glycerol-3-phosphate + CDP-1,2-dioctadec-11-enoylglycerol <=> CMP + Phosphatidylglycerophosphate dioctadec-11-enoyl | cytosol | 2.7.8.5 | 1423765_._4_._peg_._2558 | -
Lysophospholipase L2 (2-acylglycerophosphotidate, n-C18:0) | H2O + 2-octadecanoyl-sn-glycerol 3-phosphate <=> 2 H+ + Glycerol-3-phosphate + ocdca | cytosol | 3.1.1.5 | 1423765_._4_._peg_._40 | -
Lysophospholipase L1 (2-acylglycerophosphotidate, n-C18:0) (periplasm) | H2O + 1-octadecanoyl-sn-glycerol 3-phosphate <=> H+ + Glycerol-3-phosphate + ocdca | cytosol | 3.1.1.5 | 1423765_._4_._peg_._40 | -
isohexadecanoyl-CDPdiacylglycerol:sn-glycerol-3-phosphate 3-phosphatidyltransferase | Glycerol-3-phosphate + CDP-1,2-diisohexadecanoylglycerol <=> CMP + Diisohexadecanoylphosphatidylglycerophosphate | cytosol | 2.7.8.5 | 1423765_._4_._peg_._2558 | -
Lysophospholipase L2 (2-acylglycerophosphotidate, n-C16:1) | H2O + 2-hexadec-9-enoyl-sn-glycerol 3-phosphate <=> 2 H+ + Glycerol-3-phosphate + hexadecenoate | cytosol | 3.1.1.5 | 1423765_._4_._peg_._40 | -
glycerol-3-phosphate dehydrogenase (menaquinone-8) | Glycerol-3-phosphate + Menaquinone 8 => Glycerone-phosphate + Menaquinol 8 | cytosol | 1.1.99.5 | 1423765_._4_._peg_._673 | -
Phosphatidylglycerol synthase (n-C18:0) | Glycerol-3-phosphate + CDP-1,2-dioctadecanoylglycerol <=> CMP + Phosphatidylglycerophosphate dioctadecanoyl | cytosol | 2.7.8.5 | 1423765_._4_._peg_._2558 | -
Lysophospholipase L2 (2-acylglycerophosphotidate, n-C16:0) | H2O + 2-hexadecanoyl-sn-glycerol 3-phosphate <=> 2 H+ + Glycerol-3-phosphate + Palmitate | cytosol | 3.1.1.5 | 1423765_._4_._peg_._40 | -
Phosphatidylglycerol synthase (n-C14:1) | Glycerol-3-phosphate + CDP-1,2-ditetradec-7-enoylglycerol <=> CMP + Phosphatidylglycerophosphate ditetradec-7-enoyl | cytosol | 2.7.8.5 | 1423765_._4_._peg_._2558 | -
Lysophospholipase L2 (2-acylglycerophosphotidate, n-C14:0) | H2O + 2-tetradecanoyl-sn-glycerol 3-phosphate <=> 2 H+ + Glycerol-3-phosphate + Myristic acid | cytosol | 3.1.1.5 | 1423765_._4_._peg_._40 | -
Phosphatidylglycerol synthase (n-C14:0) | Glycerol-3-phosphate + CDP-1,2-ditetradecanoylglycerol <=> CMP + Phosphatidylglycerophosphate ditetradecanoyl | cytosol | 2.7.8.5 | 1423765_._4_._peg_._2558 | -
isoheptadecanoyl-CDPdiacylglycerol:sn-glycerol-3-phosphate 3-phosphatidyltransferase | Glycerol-3-phosphate + CDP-1,2-diisoheptadecanoylglycerol <=> CMP + Diisoheptadecanoylphosphatidylglycerophosphate | cytosol | 2.7.8.5 | 1423765_._4_._peg_._2558 | -
isoheptadecanoyl-Phosphatidylglycerophosphate phosphohydrolase | H2O + Diisoheptadecanoylphosphatidylglycerophosphate => Phosphate + H+ + Diisoheptadecanoylphosphatidylglycerol | cytosol | 3.1.3.27 | - | -
isoheptadecanoyl-cardiolipin synthase | 2 Diisoheptadecanoylphosphatidylglycerol => Glycerol + Isoheptadecanoylcardiolipin (B. subtilis) | cytosol | - | - | -
Lysophospholipase L1 (2-acylglycerophosphotidate, n-C16:1) (periplasm) | H2O + 1-hexadec-9-enoyl-sn-glycerol 3-phosphate <=> 2 H+ + Glycerol-3-phosphate + hexadecenoate | cytosol | 3.1.1.5 | 1423765_._4_._peg_._40 | -
isotetradecanoyl-CDPdiacylglycerol:sn-glycerol-3-phosphate 3-phosphatidyltransferase | Glycerol-3-phosphate + CDP-1,2-diisotetradecanoylglycerol <=> CMP + Diisotetradecanoylphosphatidylglycerophosphate | cytosol | 2.7.8.5 | 1423765_._4_._peg_._2558 | -
Lysophospholipase L1 (2-acylglycerophosphotidate, n-C14:0) (periplasm) | H2O + 1-tetradecanoyl-sn-glycerol 3-phosphate <=> H+ + Glycerol-3-phosphate + Myristic acid | cytosol | 3.1.1.5 | 1423765_._4_._peg_._40 | -
Phosphatidylglycerol synthase (n-C12:0) | Glycerol-3-phosphate + CDP-1,2-didodecanoylglycerol <=> CMP + Phosphatidylglycerophosphate didodecanoyl | cytosol | 2.7.8.5 | 1423765_._4_._peg_._2558 | -
Phosphatidylglycerol synthase (n-C16:1) | Glycerol-3-phosphate + CDP-1,2-dihexadec-9-enoylglycerol <=> CMP + Phosphatidylglycerophosphate dihexadec-9-enoyl | cytosol | 2.7.8.5 | 1423765_._4_._peg_._2558 | -
isoheptadecanoyl-glycerol-3-phosphate O-acyltransferase | Glycerol-3-phosphate + fa11coa => CoA + 1-isoheptadecanoyl-sn-glycerol 3-phosphate | cytosol | 2.3.1.15 | - | -
isoheptadecanoyl-1-acylglycerol-3-phosphate O-acyltransferase | fa11coa + 1-isoheptadecanoyl-sn-glycerol 3-phosphate => CoA + H+ + 1,2-diisoheptadecanoyl-sn-glycerol 3-phosphate | cytosol | 2.3.1.51 | - | -
isoheptadecanoyl-phosphatidate cytidylyltransferase | CTP + 1,2-diisoheptadecanoyl-sn-glycerol 3-phosphate <=> PPi + H+ + CDP-1,2-diisoheptadecanoylglycerol | cytosol | 2.7.7.41 | 1423765_._4_._peg_._2258 | -
isoheptadecanoyl-CDPdiacylglycerol-serine O-phosphatidyltransferase | L-Serine + CDP-1,2-diisoheptadecanoylglycerol => CMP + 2 H+ + Diisoheptadecanoylphosphatidylserine | cytosol | 2.7.8.8 | - | -
isoheptadecanoyl-phosphatidylserine decarboxylase | 2 H+ + Diisoheptadecanoylphosphatidylserine => CO2 + Diisoheptadecanoylphosphatidylethanolamine | cytosol | 4.1.1.65 | - | -
isoheptadecanoyl-phosphatidic acid phosphatase | H2O + 1,2-diisoheptadecanoyl-sn-glycerol 3-phosphate => Phosphate + H+ + 1,2-Diisoheptadecanoyl-sn-glycerol | cytosol | 3.1.3.4 | - | -
isoheptadecanoyl-UDP-glucosyltransferase (monoglucosyl) | UDP-glucose + 1,2-Diisoheptadecanoyl-sn-glycerol => UDP + Monoglucosyl-1,2 diisoheptadecanoylglycerol | cytosol | - | - | -
isoheptadecanoyl-UDP-glucosyltransferase (diglucosyl) | UDP-glucose + Monoglucosyl-1,2 diisoheptadecanoylglycerol => UDP + Diglucosyl-1,2 diisoheptadecanoylglycerol | cytosol | - | - | -
isoheptadecanoyl-lipoteichoic acid synthesis (n=24), linked, unsubstituted | 24 CDPglycerol + Diglucosyl-1,2 diisoheptadecanoylglycerol => 24 CMP + 24 H+ + Isoheptadecanoyllipoteichoic acid (n=24), linked, unsubstituted | cytosol | 2.7.8.12 | - | -
isoheptadecanoyl-lipoteichoic acid synthesis (n=24), linked, glucose substituted | 24 UDP-glucose + Isoheptadecanoyllipoteichoic acid (n=24), linked, unsubstituted <=> 24 UDP + Isoheptadecanoyllipoteichoic acid (n=24), linked, glucose substituted | cytosol | 2.4.1.52 | 1423765_._4_._peg_._1327 | -
isoheptadecanoyl-lipoteichoic acid synthesis (n=24), unlinked, D-alanine substituted | 24 ATP + 24 D-Alanine + Isoheptadecanoyllipoteichoic acid (n=24), linked, unsubstituted => 24 PPi + 24 AMP + 48 H+ + Isoheptadecanoyllipoteichoic acid (n=24), linked, D-alanine substituted | cytosol | - | 1423765_._4_._peg_._373 | -
isoheptadecanoyl-lipoteichoic acid synthesis (n=24), linked, N-acetylglucosamine substituted | 24 UDP-N-acetylglucosamine + Isoheptadecanoyllipoteichoic acid (n=24), linked, unsubstituted => 24 UDP + Isoheptadecanoyllipoteichoic acid (n=24), linked, N-acetyl-D-glucosamine | cytosol | 2.7.8.- | - | -
Lysophospholipase L2 (2-acylglycerophosphoethanolamine, n-C14:0) | H2O + 2-Acyl-sn-glycero-3-phosphoethanolamine tetradecanoyl <=> H+ + Glycerophosphoethanolamine + Myristic acid | cytosol | 3.1.1.5 | 1423765_._4_._peg_._40 | -
Lysophospholipase L1 (2-acylglycerophosphoethanolamine, n-C16:1) (periplasm) | H2O + 1-Acyl-sn-glycero-3-phosphoethanolamine hexadec-9-enoyl <=> H+ + Glycerophosphoethanolamine + hexadecenoate | cytosol | 3.1.1.5 | 1423765_._4_._peg_._40 | -
Lysophospholipase L2 (2-acylglycerophosphoethanolamine, n-C12:0) | H2O + 2-Acyl-sn-glycero-3-phosphoethanolamine dodecanoyl <=> H+ + Glycerophosphoethanolamine + ddca | cytosol | 3.1.1.5 | 1423765_._4_._peg_._40 | -
Lysophospholipase L1 (2-acylglycerophosphoethanolamine, n-C18:1) (periplasm) | H2O + L-2-Lysophosphatidylethanolamine <=> H+ + Glycerophosphoethanolamine + octadecenoate | cytosol | 3.1.1.5 | 1423765_._4_._peg_._40 | -
Lysophospholipase L2 (2-acylglycerophosphoethanolamine, n-C16:0) | H2O + 2-Acyl-sn-glycero-3-phosphoethanolamine (n-C16:0) <=> H+ + Palmitate + Glycerophosphoethanolamine | cytosol | 3.1.1.5 | 1423765_._4_._peg_._40 | -
Lysophospholipase L1 (2-acylglycerophosphoglycerol, n-C16:0) (periplasm) | H2O + 1-Acyl-sn-glycero-3-phosphoglycerol hexadecanoyl <=> H+ + Palmitate + Glycerophosphoglycerol | cytosol | 3.1.1.5 | 1423765_._4_._peg_._40 | -
Lysophospholipase L2 (2-acylglycerophosphoglycerol, n-C16:0) | H2O + 2-Acyl-sn-glycero-3-phosphoglycerol hexadecanoyl <=> H+ + Palmitate + Glycerophosphoglycerol | cytosol | 3.1.1.5 | 1423765_._4_._peg_._40 | -
Lysophospholipase L1 (2-acylglycerophosphoethanolamine, n-C16:0) (periplasm) | H2O + 1-Acyl-sn-glycero-3-phosphoethanolamine hexadecanoyl <=> H+ + Palmitate + Glycerophosphoethanolamine | cytosol | 3.1.1.5 | 1423765_._4_._peg_._40 | -
Lysophospholipase L2 (2-acylglycerophosphoethanolamine, n-C18:1) | H2O + 2-Acyl-sn-glycero-3-phosphoethanolamine octadec-11-enoyl <=> H+ + Glycerophosphoethanolamine + octadecenoate | cytosol | 3.1.1.5 | 1423765_._4_._peg_._40 | -
Lysophospholipase L2 (2-acylglycerophosphoethanolamine, n-C18:0) | H2O + 2-Acyl-sn-glycero-3-phosphoethanolamine (n-C18:0) <=> H+ + Glycerophosphoethanolamine + ocdca | cytosol | 3.1.1.5 | 1423765_._4_._peg_._40 | -
Lysophospholipase L1 (2-acylglycerophosphoethanolamine, n-C14:0) (periplasm) | H2O + 1-Acyl-sn-glycero-3-phosphoethanolamine tetradecanoyl <=> H+ + Glycerophosphoethanolamine + Myristic acid | cytosol | 3.1.1.5 | 1423765_._4_._peg_._40 | -
Lysophospholipase L1 (2-acylglycerophosphoethanolamine, n-C12:0) (periplasm) | H2O + 1-Acyl-sn-glycero-3-phosphoethanolamine dodecanoyl <=> H+ + Glycerophosphoethanolamine + ddca | cytosol | 3.1.1.5 | 1423765_._4_._peg_._40 | -
Lysophospholipase L1 (2-acylglycerophosphoethanolamine, n-C14:1) (periplasm) | H2O + 1-Acyl-sn-glycero-3-phosphoethanolamine tetradec-7-enoyl <=> H+ + Glycerophosphoethanolamine + tetradecenoate | cytosol | 3.1.1.5 | 1423765_._4_._peg_._40 | -
Lysophospholipase L2 (2-acylglycerophosphoethanolamine, n-C16:1) | H2O + 2-Acyl-sn-glycero-3-phosphoethanolamine hexadec-9-enoyl <=> H+ + Glycerophosphoethanolamine + hexadecenoate | cytosol | 3.1.1.5 | 1423765_._4_._peg_._40 | -
Lysophospholipase L1 (2-acylglycerophosphoglycerol, n-C16:1) (periplasm) | H2O + 1-Acyl-sn-glycero-3-phosphoglycerol hexadec-9-enoyl <=> H+ + Glycerophosphoglycerol + hexadecenoate | cytosol | 3.1.1.5 | 1423765_._4_._peg_._40 | -
Lysophospholipase L2 (2-acylglycerophosphoglycerol, n-C12:0) | H2O + 2-Acyl-sn-glycero-3-phosphoglycerol dodecanoyl <=> H+ + ddca + Glycerophosphoglycerol | cytosol | 3.1.1.5 | 1423765_._4_._peg_._40 | -
Lysophospholipase L1 (2-acylglycerophosphoglycerol, n-C12:0) (periplasm) | H2O + 1-Acyl-sn-glycero-3-phosphoglycerol dodecanoyl <=> H+ + ddca + Glycerophosphoglycerol | cytosol | 3.1.1.5 | 1423765_._4_._peg_._40 | -
Lysophospholipase L1 (2-acylglycerophosphoglycerol, n-C18:0) (periplasm) | H2O + 1-Acyl-sn-glycero-3-phosphoglycerol octadecanoyl <=> H+ + ocdca + Glycerophosphoglycerol | cytosol | 3.1.1.5 | 1423765_._4_._peg_._40 | -
Lysophospholipase L2 (2-acylglycerophosphoglycerol, n-C18:0) | H2O + 2-Acyl-sn-glycero-3-phosphoglycerol octadecanoyl <=> H+ + ocdca + Glycerophosphoglycerol | cytosol | 3.1.1.5 | 1423765_._4_._peg_._40 | -
Phospholipase A2 (phosphatidylglycerol, n-C18:0) (periplasm) | H+ + ocdca + 1-Acyl-sn-glycero-3-phosphoglycerol octadecanoyl => H2O + Phosphatidylglycerol dioctadecanoyl | cytosol | 3.1.1.4 | - | -
stearoyl-cardiolipin synthase | 2 Phosphatidylglycerol dioctadecanoyl => Glycerol + Stearoylcardiolipin (B. subtilis) | cytosol | - | - | -
Phospholipase A1 (phosphatidylethanolamine, n-C18:0) (periplasm) | H+ + ocdca + 2-Acyl-sn-glycero-3-phosphoethanolamine (n-C18:0) => H2O + phosphatidylethanolamine dioctadecanoyl | cytosol | 3.1.1.32 | - | -
Phospholipase A1 (phosphatidate, n-C18:0) (periplasm) | H+ + ocdca + 2-octadecanoyl-sn-glycerol 3-phosphate => H2O + 1,2-dioctadecanoyl-sn-glycerol 3-phosphate | cytosol | 3.1.1.32 | - | -
CDP-diacylglycerol synthetase (n-C18:0) | CTP + 1,2-dioctadecanoyl-sn-glycerol 3-phosphate <=> PPi + H+ + CDP-1,2-dioctadecanoylglycerol | cytosol | 2.7.7.41 | 1423765_._4_._peg_._2258 | -
diacylglycerol kinase (n-C18:0) | ADP + 1,2-dioctadecanoyl-sn-glycerol 3-phosphate => ATP + 1,2-Diacyl-sn-glycerol dioctadecanoyl | cytosol | 2.7.1.107 | - | -
stearoyl-UDP-glucosyltransferase (monoglucosyl) | UDP-glucose + 1,2-Diacyl-sn-glycerol dioctadecanoyl => UDP + Monoglucosyl-1,2 distearoylglycerol | cytosol | - | - | -
stearoyl-UDP-glucosyltransferase (diglucosyl) | UDP-glucose + Monoglucosyl-1,2 distearoylglycerol => UDP + Diglucosyl-1,2 distearoylglycerol | cytosol | - | - | -
stearoyl-lipoteichoic acid synthesis (n=24), linked, unsubstituted | 24 CDPglycerol + Diglucosyl-1,2 distearoylglycerol => 24 CMP + 24 H+ + Stearoyllipoteichoic acid (n=24), linked, unsubstituted | cytosol | 2.7.8.12 | - | -
stearoyl-lipoteichoic acid synthesis (n=24), linked, glucose substituted | 24 UDP-glucose + Stearoyllipoteichoic acid (n=24), linked, unsubstituted <=> 24 UDP + Stearoyllipoteichoic acid (n=24), linked, glucose substituted | cytosol | 2.4.1.52 | 1423765_._4_._peg_._1327 | -
stearoyl-lipoteichoic acid synthesis (n=24), unlinked, D-alanine substituted | 24 ATP + 24 D-Alanine + Stearoyllipoteichoic acid (n=24), linked, unsubstituted => 24 PPi + 24 AMP + 48 H+ + Stearoyllipoteichoic acid (n=24), linked, D-alanine substituted | cytosol | - | 1423765_._4_._peg_._373 | -
stearoyl-lipoteichoic acid synthesis (n=24), linked, N-acetylglucosamine substituted | 24 UDP-N-acetylglucosamine + Stearoyllipoteichoic acid (n=24), linked, unsubstituted => 24 UDP + Stearoyllipoteichoic acid (n=24), linked, N-acetyl-D-glucosamine | cytosol | 2.7.8.- | - | -
Lysophospholipase L1 (2-acylglycerophosphoglycerol, n-C14:1) (periplasm) | H2O + 1-Acyl-sn-glycero-3-phosphoglycerol tetradec-7-enoyl <=> H+ + Glycerophosphoglycerol + tetradecenoate | cytosol | 3.1.1.5 | 1423765_._4_._peg_._40 | -
Lysophospholipase L2 (2-acylglycerophosphoglycerol, n-C14:0) | H2O + 2-Acyl-sn-glycero-3-phosphoglycerol tetradecanoyl <=> H+ + Glycerophosphoglycerol + Myristic acid | cytosol | 3.1.1.5 | 1423765_._4_._peg_._40 | -
Lysophospholipase L2 (2-acylglycerophosphoglycerol, n-C18:1) | H2O + 2-Acyl-sn-glycero-3-phosphoglycerol octadec-11-enoyl <=> H+ + Glycerophosphoglycerol + octadecenoate | cytosol | 3.1.1.5 | 1423765_._4_._peg_._40 | -
Lysophospholipase L1 (2-acylglycerophosphoglycerol, n-C14:0) (periplasm) | H2O + 1-Acyl-sn-glycero-3-phosphoglycerol tetradecanoyl <=> H+ + Glycerophosphoglycerol + Myristic acid | cytosol | 3.1.1.5 | 1423765_._4_._peg_._40 | -
Lysophospholipase L1 (2-acylglycerophosphoglycerol, n-C18:1) (periplasm) | H2O + 1-Acyl-sn-glycero-3-phosphoglycerol octadec-11-enoyl <=> H+ + Glycerophosphoglycerol + octadecenoate | cytosol | 3.1.1.5 | 1423765_._4_._peg_._40 | -
Lysophospholipase L2 (2-acylglycerophosphoglycerol, n-C16:1) | H2O + 2-Acyl-sn-glycero-3-phosphoglycerol hexadec-9-enoyl <=> H+ + Glycerophosphoglycerol + hexadecenoate | cytosol | 3.1.1.5 | 1423765_._4_._peg_._40 | -
fatty-acid--CoA ligase (hexadecenoate), peroxisomal | ATP + CoA + hexadecenoate => PPi + AMP + Hexadecenoyl-CoA | cytosol | - | 1423765_._4_._peg_._1180 | -
fatty-acid--CoA ligase (octadecenoate) | ATP + CoA + octadecenoate => PPi + AMP + Octadecenoyl-CoA | cytosol | - | 1423765_._4_._peg_._1180 | -
anteisoheptadecanoyl-CDPdiacylglycerol-serine O-phosphatidyltransferase | L-Serine + CDP-1,2-dianteisoheptadecanoylglycerol => CMP + 2 H+ + Dianteisoheptadecanoylphosphatidylserine | cytosol | 2.7.8.8 | - | -
anteisoheptadecanoyl-phosphatidylserine decarboxylase | 2 H+ + Dianteisoheptadecanoylphosphatidylserine => CO2 + Dianteisoheptadecanoylphosphatidylethanolamine | cytosol | 4.1.1.65 | - | -
anteisoheptadecanoyl-Diacylglycerol kinase | ADP + 1,2-dianteisoheptadecanoyl-sn-glycerol 3-phosphate => ATP + 1,2-Dianteisoheptadecanoyl-sn-glycerol | cytosol | 2.7.1.107 | - | -
anteisoheptadecanoyl-UDP-glucosyltransferase (monoglucosyl) | UDP-glucose + 1,2-Dianteisoheptadecanoyl-sn-glycerol => UDP + Monoglucosyl-1,2 dianteisoheptadecanoylglycerol | cytosol | - | - | -
anteisoheptadecanoyl-UDP-glucosyltransferase (diglucosyl) | UDP-glucose + Monoglucosyl-1,2 dianteisoheptadecanoylglycerol => UDP + Diglucosyl-1,2 dianteisoheptadecanoylglycerol | cytosol | - | - | -
anteisoheptadecanoyl-lipoteichoic acid synthesis (n=24), linked, unsubstituted | 24 CDPglycerol + Diglucosyl-1,2 dianteisoheptadecanoylglycerol => 24 CMP + 24 H+ + Anteisoheptadecanoyllipoteichoic acid (n=24), linked, unsubstituted | cytosol | 2.7.8.12 | - | -
anteisoheptadecanoyl-lipoteichoic acid synthesis (n=24), linked, glucose substituted | 24 UDP-glucose + Anteisoheptadecanoyllipoteichoic acid (n=24), linked, unsubstituted <=> 24 UDP + Anteisoheptadecanoyllipoteichoic acid (n=24), linked, glucose substituted | cytosol | 2.4.1.52 | 1423765_._4_._peg_._1327 | -
anteisoheptadecanoyl-lipoteichoic acid synthesis (n=24), unlinked, D-alanine substituted | 24 ATP + 24 D-Alanine + Anteisoheptadecanoyllipoteichoic acid (n=24), linked, unsubstituted => 24 PPi + 24 AMP + 48 H+ + Anteisoheptadecanoyllipoteichoic acid (n=24), linked, D-alanine substituted | cytosol | - | 1423765_._4_._peg_._373 | -
anteisoheptadecanoyl-lipoteichoic acid synthesis (n=24), linked, N-acetylglucosamine substituted | 24 UDP-N-acetylglucosamine + Anteisoheptadecanoyllipoteichoic acid (n=24), linked, unsubstituted => 24 UDP + Anteisoheptadecanoyllipoteichoic acid (n=24), linked, N-acetyl-D-glucosamine | cytosol | 2.7.8.- | - | -
12-methyl-tetra-decanoyl-ACP:[acyl-carrier-protein] transferase | CoA + 2 H+ + 12-methyl-tetra-decanoyl-ACP <=> fa4coa + ACP | cytosol | 2.3.1.0 | 1423765_._4_._peg_._2519 | -
12-methyl-tridecanoyl-ACP:[acyl-carrier-protein] transferase | CoA + 2 H+ + 12-methyl-tridecanoyl-ACP <=> fa1coa + ACP | cytosol | 2.3.1.0 | 1423765_._4_._peg_._2519 | -
15-methyl-hexa-decanoyl-ACP:[acyl-carrier-protein] transferase | CoA + 2 H+ + 15-methyl-hexa-decanoyl-ACP <=> fa11coa + ACP | cytosol | 2.3.1.0 | 1423765_._4_._peg_._2519 | -
3-methylbutanoyl-CoA:[acyl-carrier-protein] transferase | Isovaleryl-CoA + ACP <=> CoA + H+ + isovaleryl-ACP | cytosol | 2.3.1.0 | 1423765_._4_._peg_._2519 | -
3-methylbutanoyl-ACP:malonyl-[acyl-carrier-protein] C-acyltransferase (decarboxylating) | Malonyl-acyl-carrierprotein- + isovaleryl-ACP => CO2 + ACP + 5-methyl-3-oxo-hexanoyl-ACP | cytosol | 2.3.1.0 | - | -
5-methyl-3-oxo-hexanoyl-ACP:NADP+ oxidoreductase | NADPH + H+ + 5-methyl-3-oxo-hexanoyl-ACP => NADP + 5-methyl-3-hydroxy-hexanoyl-ACP | cytosol | 1.1.1.0 | - | -
5-methyl-3-hydroxy-hexanoyl-ACP hydro-lyase | 5-methyl-3-hydroxy-hexanoyl-ACP => H2O + 5-methyl-trans-hex-2-enoyl-ACP | cytosol | 4.2.1.0 | - | -
5-methyl-trans-hex-2-enoyl-ACP:NADP+ oxidoreductase (A-specific) | NADPH + H+ + 5-methyl-trans-hex-2-enoyl-ACP => NADP + 5-methyl-hexanoyl-ACP | cytosol | 1.3.1.0 | - | -
5-methyl-hexanoyl-ACP:malonyl-[acyl-carrier-protein] C-acyltransferase (decarboxylating) | Malonyl-acyl-carrierprotein- + 5-methyl-hexanoyl-ACP => CO2 + ACP + 7-methyl-3-oxo-octanoyl-ACP | cytosol | 2.3.1.0 | - | -
7-methyl-3-oxo-octanoyl-ACP:NADP+ oxidoreductase | NADPH + H+ + 7-methyl-3-oxo-octanoyl-ACP => NADP + 7-methyl-3-hydroxy-octanoyl-ACP | cytosol | 1.1.1.0 | - | -
7-methyl-3-hydroxy-octanoyl-ACP hydro-lyase | 7-methyl-3-hydroxy-octanoyl-ACP => H2O + 7-methyl-trans-oct-2-enoyl-ACP | cytosol | 4.2.1.0 | - | -
7-methyl-trans-oct-2-enoyl-ACP:NADP+ oxidoreductase (A-specific) | NADPH + H+ + 7-methyl-trans-oct-2-enoyl-ACP => NADP + 7-methyl-octanoyl-ACP | cytosol | 1.3.1.0 | - | -
7-methyl-octanoyl-ACP:malonyl-[acyl-carrier-protein] C-acyltransferase (decarboxylating) | Malonyl-acyl-carrierprotein- + 7-methyl-octanoyl-ACP => CO2 + ACP + 9-methyl-3-oxo-decanoyl-ACP | cytosol | 2.3.1.0 | - | -
9-methyl-3-oxo-decanoyl-ACP:NADP+ oxidoreductase | NADPH + H+ + 9-methyl-3-oxo-decanoyl-ACP => NADP + 9-methyl-3-hydroxy-decanoyl-ACP | cytosol | 1.1.1.0 | - | -
9-methyl-3-hydroxy-decanoyl-ACP hydro-lyase | 9-methyl-3-hydroxy-decanoyl-ACP => H2O + 9-methyl-trans-dec-2-enoyl-ACP | cytosol | 4.2.1.0 | - | -
9-methyl-trans-dec-2-enoyl-ACP:NADP+ oxidoreductase (A-specific) | NADPH + H+ + 9-methyl-trans-dec-2-enoyl-ACP => NADP + 9-methyl-decanoyl-ACP | cytosol | 1.3.1.0 | - | -
9-methyl-decanoyl-ACP:malonyl-[acyl-carrier-protein] C-acyltransferase (decarboxylating) | Malonyl-acyl-carrierprotein- + 9-methyl-decanoyl-ACP => CO2 + ACP + 11-methyl-3-oxo-dodecanoyl-ACP | cytosol | 2.3.1.0 | - | -
11-methyl-3-oxo-dodecanoyl-ACP:NADP+ oxidoreductase | NADPH + H+ + 11-methyl-3-oxo-dodecanoyl-ACP => NADP + 11-methyl-3-hydroxy-dodecanoyl-ACP | cytosol | 1.1.1.0 | - | -